Glycosaminoglycan degradation in Ferrimonas balearica (strain DSM 9799 / CCM 4581 / PAT)
Subsystem of Path2Models BMID000000140271, a genome-scale metabolic model of Ferrimonas balearica (strain DSM 9799 / CCM 4581 / PAT). It holds 2 reactions and 1 gene.
The model assigns no subsystems; reactions are grouped by the KEGG pathway of their KEGG reaction, so a group may be only a fragment of its pathway. Arrows are two-way because the pipeline did not curate directions.

1. R07809_c, EC 3.2.1.52
   H2O + MNXM9280 ⇌ N-acetyl-D-galactosamine + MNXM9325  (intracellular)
   Genes: FBAL_RS15000 [Fbal_2922]

2. R07810_c, EC 3.2.1.52
   H2O + MNXM7904 ⇌ N-acetyl-D-galactosamine + MNXM9325  (intracellular)
   Genes: FBAL_RS15000 [Fbal_2922]